ATP-driven transport in an organism or community that the file does not name
Subsystem of CS_bin_22_pep (JianfengLiu1/Biohydrogen_GEMs_iMeta), a genome-scale metabolic model of an organism or community that the file does not name. It holds 10 reactions and 3 genes.
The model file names no subsystems; reactions are grouped by the subsystem or pathway that their identifiers have in BiGG, VMH, KEGG or MetaCyc, so a group may be only a fragment of its pathway.

1. L-arginine transport via ABC system (ARGabc), EC 3.6.3.21
   L-Arginine [extracellular space] + ATP [cytosol] + H2O [cytosol] → ADP [cytosol] + L-Arginine [cytosol] + H+ [cytosol] + Phosphate [cytosol]
   Genes: CS_bin_22_GM000648

2. L-asparagine transport via ABC system (ASNabc)
   L-Asparagine [extracellular space] + ATP [cytosol] + H2O [cytosol] → ADP [cytosol] + L-Asparagine [cytosol] + H+ [cytosol] + Phosphate [cytosol]
   Genes: CS_bin_22_GM000648

3. Glycine transport via ABC system (GLYabc)
   ATP [cytosol] + Glycine [extracellular space] + H2O [cytosol] → ADP [cytosol] + Glycine [cytosol] + H+ [cytosol] + Phosphate [cytosol]
   Genes: CS_bin_22_GM000648

4. L-lysine transport via ABC system (LYSabc), EC 3.6.3.21
   ATP [cytosol] + H2O [cytosol] + L-Lysine [extracellular space] → ADP [cytosol] + H+ [cytosol] + L-Lysine [cytosol] + Phosphate [cytosol]
   Genes: CS_bin_22_GM000648

5. NAabc
   ATP [cytosol] + H2O [cytosol] + Sodium [extracellular space] → ADP [cytosol] + H+ [cytosol] + Sodium [cytosol] + Phosphate [cytosol]
   Genes: CS_bin_22_GM000919 or CS_bin_22_GM000920

6. PHEabc
   ATP [cytosol] + H2O [cytosol] + L-Phenylalanine [extracellular space] → ADP [cytosol] + H+ [cytosol] + L-Phenylalanine [cytosol] + Phosphate [cytosol]
   Genes: CS_bin_22_GM000648

7. L-serine transport via ABC system (SERabc)
   ATP [cytosol] + H2O [cytosol] + L-Serine [extracellular space] → ADP [cytosol] + H+ [cytosol] + Phosphate [cytosol] + L-Serine [cytosol]
   Genes: CS_bin_22_GM000648

8. L-threonine transport via ABC system (THRabc)
   ATP [cytosol] + H2O [cytosol] + L-Threonine [extracellular space] → ADP [cytosol] + H+ [cytosol] + Phosphate [cytosol] + L-Threonine [cytosol]
   Genes: CS_bin_22_GM000648

9. TRPabc
   ATP [cytosol] + H2O [cytosol] + L-Tryptophan [extracellular space] → ADP [cytosol] + H+ [cytosol] + Phosphate [cytosol] + L-Tryptophan [cytosol]
   Genes: CS_bin_22_GM000648

10. TYRabc
   ATP [cytosol] + H2O [cytosol] + L-Tyrosine [extracellular space] → ADP [cytosol] + H+ [cytosol] + Phosphate [cytosol] + L-Tyrosine [cytosol]
   Genes: CS_bin_22_GM000648